# De Novo Triacylglycerol Biosynthesis TG(i-21:0/i-20:0/i-19:0) (SMP0164970)

Organism: Bos taurus
Category: Metabolite Pathway / Metabolic
Propagated by homology from SMP0041487

## Summary
A triglyceride (TG, triacylglycerol, TAG, or triacylglyceride) is an ester derived from glycerol and three fatty acids. Triglycerides are the main constituents of body fat in humans and other animals, as well as vegetable fat. They are also present in the blood to enable the bidirectional transference of adipose fat and blood glucose from the liver, and are a major component of human skin oils. (Wikipedia) De novo biosynthesis of triglycerides is also known as the phosphatidic acid pathway, and it is mainly associated with the liver and adipose tissue. All membrane-localized enzymes are coloured dark green in the image. First, dihydroxyacetone phosphate (or glycerone phosphate) from glycolysis is used by the cytosolic enzyme glycerol-3-phosphate dehydrogenase [NAD(+)] to synthesize sn-glycerol 3-phosphate. Second, the mitochondrial outer membrane enzyme glycerol-3-phosphate acyltransferase esterifies an acyl-group to the sn-1 position of sn-glycerol 3-phosphate to form 1-acyl-sn-glycerol 3-phosphate (lysophosphatidic acid or LPA). The next three steps are localized to the endoplasmic reticulum membrane. The enzyme 1-acyl-sn-glycerol-3-phosphate acyltransferase converts LPA into phosphatidic acid (1,2-diacyl-sn-glycerol 3-phosphate) by esterifying an acyl-group to the sn-2 position of the glycerol backbone. Next, magnesium-dependent phosphatidate phosphatase catalyzes the conversion of phosphatidic acid into diacylglycerol. Last, the enzyme diacylglycerol O-acyltransferase synthesizes triacylglycerol from diacylglycerol and a fatty acyl-CoA.

## Proteins
Glycerol-3-phosphate dehydrogenase [NAD(+)], cytoplasmic (GPD1, Q5EA88)

## Metabolites
Coenzyme A; DG(i-21:0/i-20:0/0:0); Dihydroxyacetone phosphate; Glycerol 3-phosphate; Hydrogen Ion; Isoeicosanoyl-CoA; Isoheneicosanoyl-CoA; Isononadecanoyl-CoA; LysoPA(i-21:0/0:0); NAD; NADH; PA(i-21:0/i-20:0); Phosphate; TG(i-21:0/i-20:0/i-19:0); Water

## Reactions among these elements
1. Dihydroxyacetone phosphate + NADH => Glycerol 3-phosphate + NAD; enzyme: Glycerol-3-phosphate dehydrogenase [NAD(+)], cytoplasmic (GPD1)
2. Isoheneicosanoyl-CoA + Glycerol 3-phosphate => Coenzyme A + LysoPA(i-21:0/0:0); enzyme: Glycerol-3-phosphate acyltransferase (GNPAT)
3. LysoPA(i-21:0/0:0) + Isoeicosanoyl-CoA => Coenzyme A + PA(i-21:0/i-20:0); enzyme: 1-Acyl-sn-glycerol-3-phosphate acyltransferase
4. PA(i-21:0/i-20:0) + Water => DG(i-21:0/i-20:0/0:0) + Phosphate; enzyme: Phosphatidate phosphatase
5. DG(i-21:0/i-20:0/0:0) + Isononadecanoyl-CoA => TG(i-21:0/i-20:0/i-19:0) + Coenzyme A; enzyme: Diacylglycerol O-acyltransferase

## References
PMID 16305752, PMID 16276094, PMID 11860120, PMID 19393038, PMID 11827942, PMID 12077321